NAD(P)/NADPH interconversion in an organism or community that the file does not name
Subsystem of Core_model_1_0_0_alpha (Subasree514/Flux_Simulations), a genome-scale metabolic model of an organism or community that the file does not name. It holds 4 reactions.

reaction | equation | compartment | EC | gene rule | PMID
NADH-DEHYDROG-A-RXN:NADH dehydrogenase (ubiquinone) | 5 H+ [mitochondrion] + UBIQUINONE [mitochondrion innermembrane interacting with inter membrane space] + NADH [mitochondrion] → 4 H+ [cytoplasm] + UBIQUINOL [mitochondrion innermembrane interacting with inter membrane space] + NAD [mitochondrion] | several | 1.6.5.3 | - | -
NADH-DEHYDROG-A-RXN:NADH dehydrogenase (ubiquinone) | 5 H+ [mitochondrion] + UBIQUINONE [mitochondrion innermembrane interacting with cristal space] + NADH [mitochondrion] → 4 H+ [mitochondrial intermembrane space] + UBIQUINOL [mitochondrion innermembrane interacting with cristal space] + NAD [mitochondrion] | several | 1.6.5.3 | - | -
NADH-KINASE-RXN:NIL | ATP + NADH → H+ + NADPH + ADP | cytoplasm | 2.7.1.86 | - | -
RXN-7703:NIL | NADP + H2O → NAD + Pi | cytoplasm | 3.1.3.- | - | -